One subsystem of bsubtilis (hollowjellyfish0405/GEM-Analysis-gapseq-AlphaGEM-Zebrafish), a genome-scale metabolic model of an organism or community that the file does not name: 6 reactions and 11 genes.

- 2-Oxoglutarate + beta-Alanine <-> L-Glutamate + 3-Oxopropanoate in the cytosol. beta-alanine:2-oxoglutarate aminotransferase (EC 2.6.1.19), encoded by sp_P33189_P33189 or sp_P94427_P94427. KEGG R00908; MetaNetX MNXR95862.
- 2-Oxoglutarate + GABA <-> L-Glutamate + 4-Oxobutanoate in the cytosol. 4-Aminobutanoate:2-oxoglutarate aminotransferase (EC 2.6.1.19), encoded by sp_P94427_P94427. KEGG R01648; MetaNetX MNXR95186.
- H2O + NAD + 4-Oxobutanoate -> 2 H+ + NADH + Succinate in the cytosol. Succinate-semialdehyde:NAD+ oxidoreductase (EC 1.2.1.24), encoded by sp_O06478_O06478 or sp_O34660_O34660 or sp_P42236_P42236 or sp_P42412_P42412 or sp_P71016_P71016 or sp_P94358_P94358 or sp_P94391_P94391 or sp_P94428_P94428. KEGG R00713; MetaNetX MNXR104540.
- H2O + NADP + 4-Oxobutanoate -> 2 H+ + NADPH + Succinate in the cytosol. Succinate-semialdehyde:NADP+ oxidoreductase (EC 1.2.1.79), encoded by sp_O06478_O06478 or sp_O34660_O34660 or sp_P39634_P39634 or sp_P42236_P42236 or sp_P42412_P42412 or sp_P71016_P71016 or sp_P94358_P94358 or sp_P94391_P94391 or sp_P94428_P94428. KEGG R00714; MetaNetX MNXR104541.
- H+ + NADPH + 4-Oxobutanoate -> NADP + 4-Hydroxybutanoate in the cytosol. 4-hydroxybutanoate:NADP+ oxidoreductase (EC 1.2.1.16), encoded by sp_O06478_O06478 or sp_O34660_O34660 or sp_P42236_P42236 or sp_P71016_P71016 or sp_P94358_P94358 or sp_P94428_P94428.
- H+ + NADH + 4-Oxobutanoate <-> NAD + 4-Hydroxybutanoate in the cytosol. 4-Hydroxybutanoate:NAD+ oxidoreductase (EC 1.2.1.16), encoded by sp_O06478_O06478 or sp_O34660_O34660 or sp_P42236_P42236 or sp_P71016_P71016 or sp_P94358_P94358 or sp_P94428_P94428.

Subsystem: 4-aminobutanoate degradation III